icosapentaenoate biosynthesis III (8-desaturase, mammals) in an organism or community that the file does not name
Subsystem of 378_genome (pavan-kumar-s/community_modelling), a genome-scale metabolic model of an organism or community that the file does not name. It holds 33 reactions and 1 gene.

1. Butanoate:CoA ligase (AMP-forming), EC 6.2.1.3
   ATP + CoA + Butyrate -> H+ + AMP + PPi + Butyryl-CoA  (cytosol)
   Genes: NODE_2_464024_465607

2. Palmitate:CoA ligase (AMP-forming), EC 6.2.1.3
   ATP + CoA + Palmitate -> H+ + AMP + PPi + Palmitoyl-CoA  (cytosol)
   Genes: NODE_2_464024_465607

3. FACOAL140(ISO), EC 6.2.1.3
   ATP + CoA + fa1 -> AMP + PPi + fa1coa  (cytosol)
   Genes: NODE_2_464024_465607

4. FACOAL150(anteiso), EC 6.2.1.3
   ATP + CoA + fa4 -> AMP + PPi + fa4coa  (cytosol)
   Genes: NODE_2_464024_465607

5. FACOAL150(ISO), EC 6.2.1.3
   ATP + CoA + fa3 -> AMP + PPi + fa3coa  (cytosol)
   Genes: NODE_2_464024_465607

6. FACOAL160(ISO), EC 6.2.1.3
   ATP + CoA + fa6 -> AMP + PPi + fa6coa  (cytosol)
   Genes: NODE_2_464024_465607

7. FACOAL170(anteiso), EC 6.2.1.3
   ATP + CoA + fa12 -> AMP + PPi + fa12coa  (cytosol)
   Genes: NODE_2_464024_465607

8. FACOAL170(ISO), EC 6.2.1.3
   ATP + CoA + fa11 -> AMP + PPi + fa11coa  (cytosol)
   Genes: NODE_2_464024_465607

9. acyl-coenzyme A ligase, EC 6.2.1.3
   ATP + CoA + Myristic acid -> H+ + AMP + PPi + Myristoyl-CoA  (cytosol)
   Genes: NODE_2_464024_465607

10. fatty-acid-CoA ligase (decanoate transport via vectoral Co-A coupling), EC 6.2.1.3
   ATP [cytosol] + CoA [cytosol] + H+ [extracellular space] + Decanoate [extracellular space] -> 2 H+ [cytosol] + AMP [cytosol] + PPi [cytosol] + Decanoyl-CoA [cytosol]
   Genes: NODE_2_464024_465607

11. fatty-acid-CoA ligase (dodecanoate transport via vectoral Co-A coupling), EC 6.2.1.3
   ATP [cytosol] + CoA [cytosol] + H+ [extracellular space] + ddca [extracellular space] -> 2 H+ [cytosol] + AMP [cytosol] + PPi [cytosol] + Lauroyl-CoA [cytosol]
   Genes: NODE_2_464024_465607

12. fatty-acid-CoA ligase (tetradecanoate transport via vectoral Co-A coupling), EC 6.2.1.3
   ATP [cytosol] + CoA [cytosol] + H+ [extracellular space] + Myristic acid [extracellular space] -> 2 H+ [cytosol] + AMP [cytosol] + PPi [cytosol] + Myristoyl-CoA [cytosol]
   Genes: NODE_2_464024_465607

13. fatty-acid-CoA ligase (tetradecenoate transport via vectoral Co-A coupling), EC 6.2.1.3
   ATP [cytosol] + CoA [cytosol] + H+ [extracellular space] + tetradecenoate [extracellular space] -> H+ [cytosol] + AMP [cytosol] + PPi [cytosol] + Tetradecenoyl-CoA [cytosol]
   Genes: NODE_2_464024_465607

14. fatty-acid-CoA ligase (hexadecanoate transport via vectoral Co-A coupling), EC 6.2.1.3
   ATP [cytosol] + CoA [cytosol] + H+ [extracellular space] + Palmitate [extracellular space] -> 2 H+ [cytosol] + AMP [cytosol] + PPi [cytosol] + Palmitoyl-CoA [cytosol]
   Genes: NODE_2_464024_465607

15. fatty-acid-CoA ligase (hexadecenoate transport via vectoral Co-A coupling), EC 6.2.1.3
   ATP [cytosol] + CoA [cytosol] + H+ [extracellular space] + hexadecenoate [extracellular space] -> H+ [cytosol] + AMP [cytosol] + PPi [cytosol] + Hexadecenoyl-CoA [cytosol]
   Genes: NODE_2_464024_465607

16. fatty-acid-CoA ligase (octadecanoate transport via vectoral Co-A coupling), EC 6.2.1.3
   ATP [cytosol] + CoA [cytosol] + H+ [extracellular space] + ocdca [extracellular space] -> 2 H+ [cytosol] + AMP [cytosol] + PPi [cytosol] + strcoa [cytosol]
   Genes: NODE_2_464024_465607

17. fatty-acid-CoA ligase (octadecenoate transport via vectoral Co-A coupling), EC 6.2.1.3
   ATP [cytosol] + CoA [cytosol] + H+ [extracellular space] + octadecenoate [extracellular space] -> H+ [cytosol] + AMP [cytosol] + PPi [cytosol] + Octadecenoyl-CoA [cytosol]
   Genes: NODE_2_464024_465607

18. fatty-acid-CoA ligase (hexanoate transport via vectoral Co-A coupling), EC 6.2.1.3
   ATP [cytosol] + CoA [cytosol] + H+ [extracellular space] + Hexanoate [extracellular space] -> 2 H+ [cytosol] + AMP [cytosol] + PPi [cytosol] + Hexanoyl-CoA [cytosol]
   Genes: NODE_2_464024_465607

19. fatty-acid-CoA ligase (octanoate transport via vectoral Co-A coupling), EC 6.2.1.3
   ATP [cytosol] + CoA [cytosol] + H+ [extracellular space] + octanoate [extracellular space] -> 2 H+ [cytosol] + AMP [cytosol] + PPi [cytosol] + Octanoyl-CoA [cytosol]
   Genes: NODE_2_464024_465607

20. octanoyl-CoA ligase, EC 6.2.1.3
   ATP + CoA + octanoate -> H+ + AMP + PPi + Octanoyl-CoA  (cytosol)
   Genes: NODE_2_464024_465607

21. fatty-acid--CoA ligase (octadecynoate), EC 6.2.1.3
   ATP + CoA + octadecynoate -> AMP + PPi + Octadecynoyl-CoA  (cytosol)
   Genes: NODE_2_464024_465607

22. acyl-coenzyme A ligase, EC 6.2.1.3
   ATP + CoA + ocdca -> H+ + AMP + PPi + strcoa  (cytosol)
   Genes: NODE_2_464024_465607

23. acyl-coenzyme A ligase, EC 6.2.1.3
   ATP + CoA + ddca -> H+ + AMP + PPi + Lauroyl-CoA  (cytosol)
   Genes: NODE_2_464024_465607

24. fatty-acid--CoA ligase (decanoate), peroxisomal, EC 6.2.1.3
   ATP + CoA + Decanoate -> H+ + AMP + PPi + Decanoyl-CoA  (cytosol)
   Genes: NODE_2_464024_465607

25. fatty-acid--CoA ligase (Iso-C16:1), EC 6.2.1.3
   ATP + CoA + Fatty acid (Iso-C16:1) <-> H+ + AMP + PPi + Iso-C16:1 CoA  (cytosol)
   Genes: NODE_2_464024_465607

26. fatty-acid--CoA ligase (anteiso-C17:1), EC 6.2.1.3
   ATP + CoA + Fatty acid (Anteiso-C17:1) <-> H+ + AMP + PPi + Anteiso-C17:1 CoA  (cytosol)
   Genes: NODE_2_464024_465607

27. fatty-acid--CoA ligase (Iso-C17:1), EC 6.2.1.3
   ATP + CoA + Fatty acid (Iso-C17:1) <-> H+ + AMP + PPi + Iso-C17:1 CoA  (cytosol)
   Genes: NODE_2_464024_465607

28. fatty-acid--CoA ligase (Iso-C14:0), EC 6.2.1.3
   ATP + CoA + fa1 -> AMP + PPi + Iso-C14:0 CoA  (cytosol)
   Genes: NODE_2_464024_465607

29. fatty-acid--CoA ligase (anteiso-C15:0), EC 6.2.1.3
   ATP + CoA + fa4 -> AMP + PPi + Anteiso-C15:0 CoA  (cytosol)
   Genes: NODE_2_464024_465607

30. fatty-acid--CoA ligase (Iso-C15:0), EC 6.2.1.3
   ATP + CoA + fa3 -> AMP + PPi + Iso-C15:0 CoA  (cytosol)
   Genes: NODE_2_464024_465607

31. fatty-acid--CoA ligase (Iso-C16:0), EC 6.2.1.3
   ATP + CoA + fa6 -> AMP + PPi + Iso-C16:0 CoA  (cytosol)
   Genes: NODE_2_464024_465607

32. fatty-acid--CoA ligase (Iso-C17:0), EC 6.2.1.3
   ATP + CoA + fa11 -> AMP + PPi + Iso-C17:0 CoA  (cytosol)
   Genes: NODE_2_464024_465607

33. acyl coa transferase (c18:1(c9)), EC 6.2.1.3
   ATP + CoA + Oleate -> H+ + AMP + PPi + cis-octadec-9-enoyl-coa  (cytosol)
   Genes: NODE_2_464024_465607